miBC2022_Adlercreutzia_murintestinalis_DSM112345-draft (thh32/MiMiC2): L-valine biosynthesis
Organism: an organism or community that the file does not name
21 reactions and 5 genes.

reaction | equation | compartment | EC | gene rule | PMID
rxn00806_c0: L-Leucine:2-oxoglutarate aminotransferase | 2-Oxoglutarate + L-Leucine <-> L-Glutamate + 4MOP | cytosol | 2.6.1.42 | NODE_21_length_39988_cov_15.439378_25423_26601 or NODE_25_length_22829_cov_17.002417_13605_14510 | -
rxn00903_c0: L-Valine:2-oxoglutarate aminotransferase | 2-Oxoglutarate + L-Valine <-> L-Glutamate + 3-Methyl-2-oxobutanoate | cytosol | 2.6.1.42 | NODE_21_length_39988_cov_15.439378_25423_26601 or NODE_25_length_22829_cov_17.002417_13605_14510 | -
rxn01575_c0: L-Isoleucine:2-oxoglutarate aminotransferase | 2-Oxoglutarate + L-Isoleucine <-> L-Glutamate + 3MOP | cytosol | 2.6.1.42 | NODE_21_length_39988_cov_15.439378_25423_26601 or NODE_25_length_22829_cov_17.002417_13605_14510 | -
rxn15466_c0: (R)-2,3-Dihydroxy-3-methylbutanoate:NADP+ oxidoreductase (isomerizing) | NADP + (2R)-2,3-dihydroxy-3-methylbutanoate <-> H+ + NADPH + (2S)-2-hydroxy-2-methyl-3-oxobutanoate | cytosol | 1.1.1.86, 1.1.1.89 | NODE_6_length_107690_cov_14.744919_81431_80451 | -
rxn15491_c0: (S)-2-Acetolactate pyruvate-lyase (carboxylating) | TPP + (2S)-2-hydroxy-2-methyl-3-oxobutanoate <-> Pyruvate + 2-Hydroxyethyl-ThPP | cytosol | 2.2.1.6, 4.1.3.18 | NODE_6_length_107690_cov_14.744919_83811_82117 | -
rxn00003_c0: pyruvate:pyruvate acetaldehydetransferase (decarboxylating) | 2 Pyruvate + H+ -> CO2 + ALCTT | cytosol | 2.2.1.6, 4.1.3.18 | NODE_6_length_107690_cov_14.744919_83811_82117 | -
rxn02185_c0: 2-Acetolactate pyruvate-lyase (carboxylating) | ALCTT + TPP <-> Pyruvate + 2-Hydroxyethyl-ThPP | cytosol | 2.2.1.6, 4.1.3.18 | NODE_6_length_107690_cov_14.744919_83811_82117 | -
rxn00011_c0: pyruvate:thiamin diphosphate acetaldehydetransferase (decarboxylating) | Pyruvate + H+ + TPP -> CO2 + 2-Hydroxyethyl-ThPP | cytosol | 2.2.1.6, 4.1.3.18 | NODE_6_length_107690_cov_14.744919_83811_82117 | -
rxn03194_c0: (S)-2-Aceto-2-hydroxybutanoate pyruvate-lyase (carboxylating) | 2-Hydroxyethyl-ThPP + 2-Oxobutyrate <-> TPP + 2-Aceto-2-hydroxybutanoate | cytosol | 2.2.1.6, 4.1.3.18 | NODE_6_length_107690_cov_14.744919_83811_82117 | -
rxn03436_c0: (S)-2-Aceto-2-hydroxybutanoate:NADP+ oxidoreductase (isomerizing) | 2-Aceto-2-hydroxybutanoate <-> (R)-3-Hydroxy-3-methyl-2-oxopentanoate | cytosol | 1.1.1.86, 1.1.1.89 | NODE_6_length_107690_cov_14.744919_81431_80451 | -
rxn03435_c0: (R)-2,3-Dihydroxy-3-methylpentanoate:NADP+ oxidoreductase (isomerizing) | NADP + 2,3-Dihydroxy-3-methylvalerate <-> H+ + NADPH + (R)-3-Hydroxy-3-methyl-2-oxopentanoate | cytosol | 1.1.1.86, 1.1.1.89 | NODE_6_length_107690_cov_14.744919_81431_80451 | -
rxn08764_c0: ketol-acid reductoisomerase (2-Acetolactate) | H+ + NADPH + 2-Aceto-2-hydroxybutanoate <-> NADP + 2,3-Dihydroxy-3-methylvalerate | cytosol | 1.1.1.86, 1.1.1.89 | NODE_6_length_107690_cov_14.744919_81431_80451 | -
rxn03437_c0: (R)-2,3-Dihydroxy-3-methylpentanoate hydro-lyase | 2,3-Dihydroxy-3-methylvalerate -> H2O + 3MOP | cytosol | 4.2.1.9 | NODE_6_length_107690_cov_14.744919_85580_83922 | -
rxn09889_c0: dihydroxy-acid dehydratase (2,3-dihydroxy-3-methylpentanoate) | 2,3-Dihydroxy-3-methylvalerate -> H2O + (R)-2-Oxo-3-methylpentanoate | cytosol | 4.2.1.9 | NODE_6_length_107690_cov_14.744919_85580_83922 | -
rxn08043_c0: pyruvate:2-oxobutanoate acetaldehydetransferase (decarboxylating) | Pyruvate + H+ + 2-Oxobutyrate -> CO2 + 2-Aceto-2-hydroxybutanoate | cytosol | 2.2.1.6, 4.1.3.18 | NODE_6_length_107690_cov_14.744919_83811_82117 | -
rxn15021_c0: pyruvate:pyruvate acetaldehydetransferase (decarboxylating) | 2 Pyruvate + H+ -> CO2 + (2S)-2-hydroxy-2-methyl-3-oxobutanoate | cytosol | 2.2.1.6, 4.1.3.18 | NODE_6_length_107690_cov_14.744919_83811_82117 | -
rxn15511_c0: (S)-2-Acetolactate methylmutase | (2S)-2-hydroxy-2-methyl-3-oxobutanoate <-> 2-Oxo-3-hydroxyisovalerate | cytosol | 1.1.1.86, 1.1.1.89 | NODE_6_length_107690_cov_14.744919_81431_80451 | -
rxn03068_c0: (R)-2,3-Dihydroxy-3-methylbutanoate:NADP+ oxidoreductase (isomerizing) | NADP + 2,3-Dihydroxy-isovalerate <-> H+ + NADPH + 2-Oxo-3-hydroxyisovalerate | cytosol | 1.1.1.86, 1.1.1.89 | NODE_6_length_107690_cov_14.744919_81431_80451 | -
rxn02186_c0: 2,3-Dihydroxy-3-methylbutanoate:NADP+ oxidoreductase (isomerizing) | ALCTT + H+ + NADPH -> NADP + 2,3-Dihydroxy-isovalerate | cytosol | 1.1.1.86, 1.1.1.89 | NODE_6_length_107690_cov_14.744919_81431_80451 | -
rxn00898_c0: 2,3-Dihydroxy-3-methylbutanoate hydro-lyase | 2,3-Dihydroxy-isovalerate -> H2O + 3-Methyl-2-oxobutanoate | cytosol | 4.2.1.9 | NODE_6_length_107690_cov_14.744919_85580_83922 | -
rxn15467_c0: (R)-2,3-Dihydroxy-3-methylbutanoate hydro-lyase | (2R)-2,3-dihydroxy-3-methylbutanoate -> H2O + 3-Methyl-2-oxobutanoate | cytosol | 4.2.1.9 | NODE_6_length_107690_cov_14.744919_85580_83922 | -